One subsystem of AGORA2 Escherichia coli KTE63, a genome-scale metabolic model of Escherichia coli KTE63, version 2.01: 26 reactions and 28 genes.

1. Amylomaltase (maltotriose), EC 2.4.1.25
   Maltose + maltotriose -> D-glucose + Maltotetraose  (cytosol)
   Genes: A1SY_RS02435

2. beta-glucosidase (methyl-alpha-D-glucoside), EC 3.2.1.21
   H2O + alpha-Methyl-D-glucoside <-> D-glucose + methanol  (cytosol)
   Genes: WP_000871498.1

3. beta-glucosidase, EC 3.2.1.21
   H2O + beta-Methylglucoside <-> D-glucose + methanol  (cytosol)
   Genes: WP_000871498.1

4. Maltose phosphorylase, EC 2.4.1.8
   Maltose + phosphate <-> beta D-Glucose 1-phosphate + D-glucose  (cytosol)
   Genes: A1SY_RS12795 and A1SY_RS12795

5. alpha,alpha-Trehalose:orthophosphate beta-D-glucosyltransferase, EC 2.4.1.64
   phosphate + Trehalose <-> beta D-Glucose 1-phosphate + D-glucose  (cytosol)
   Genes: A1SY_RS12795 and A1SY_RS12795

6. Sucrose:sucrose 1F-beta-D-fructosyltransferase
   2 Sucrose <-> 1F-beta-D-Fructosylsucrose + D-glucose  (cytosol)
   Genes: WP_001304764.1 or A1SY_RS15165

7. Amylomaltase (maltotetraose), EC 2.4.1.25
   Maltose + Maltotetraose -> D-glucose + maltopentaose  (cytosol)
   Genes: A1SY_RS02435

8. Amylomaltase (maltopentaose), EC 2.4.1.25
   Maltose + maltopentaose -> D-glucose + Maltohexaose  (cytosol)
   Genes: A1SY_RS02435

9. Amylomaltase (maltohexaose), EC 2.4.1.25
   Maltose + Maltohexaose -> D-glucose + maltoheptaose  (cytosol)
   Genes: A1SY_RS02435

10. Maltodextrin phosphorylase (maltoheptaose), EC 2.4.1.1
   maltoheptaose + phosphate <-> D-Glucose 1-phosphate + Maltohexaose  (cytosol)
   Genes: WP_000081882.1 or A1SY_RS02430

11. 3 phospho D glyceroyl phosphate alpha D glucose 1 phosphate 6 phosphotransferase
   3-Phospho-D-glyceroyl phosphate + D-Glucose 1-phosphate -> 3-Phospho-D-glycerate + Alpha-D-Glucose 1,6-bisphosphate  (cytosol)
   Genes: A1SY_RS22775

12. D Glucose 1 phosphate D glucose 1 phosphate 6 phosphotransferase irreversible
   2 D-Glucose 1-phosphate + H+ -> Alpha-D-Glucose 1,6-bisphosphate + D-glucose  (cytosol)
   Genes: WP_001297976.1

13. Maltodextrin phosphorylase (maltopentaose), EC 2.4.1.1
   maltopentaose + phosphate <-> D-Glucose 1-phosphate + Maltotetraose  (cytosol)
   Genes: WP_000081882.1 or A1SY_RS02430

14. Maltodextrin phosphorylase (maltohexaose), EC 2.4.1.1
   Maltohexaose + phosphate <-> D-Glucose 1-phosphate + maltopentaose  (cytosol)
   Genes: WP_000081882.1 or A1SY_RS02430

15. 1,4-beta-D-Glucan glucohydrolase, EC 3.2.1.21
   cellobiose + H2O -> 2 D-glucose  (cytosol)
   Genes: WP_000871498.1

16. beta-glucoside kinase, cellobiose kinase
   ATP + cellobiose -> 6-Phospho-beta-D-glucosyl-(1,4)-D-glucose + ADP + H+  (cytosol)
   Genes: A1SY_RS14405 or WP_001116601.1

17. glycogen synthase (ADPGlc), EC 2.4.1.21
   ADP alpha-D-glucoside(2-) -> ADP + Glycogen + H+  (cytosol)
   Genes: A1SY_RS02330

18. glycogen phosphorylase
   Glycogen + phosphate -> D-Glucose 1-phosphate  (cytosol)
   Genes: (WP_000081882.1 or A1SY_RS02430) or (WP_000993444.1 or A1SY_RS02335)

19. Alpha-Glucosidase, EC 3.2.1.20
   H2O + Maltose -> 2 D-glucose  (cytosol)
   Genes: WP_000695438.1 or A1SY_RS17685

20. maltose-6-phosphate hydrolase, EC 3.2.1.122
   H2O + Maltose 6-phosphate -> D-Glucose 6-phosphate + D-glucose  (cytosol)

21. alpha,alpha-trehalose-phosphate synthase (UDP-forming), EC 2.4.1.15
   D-Glucose 6-phosphate + UDPglucose -> H+ + alpha,alpha-Trehalose 6-phosphate + UDP  (cytosol)
   Genes: A1SY_RS10460

22. trehalose-6-phosphate hydrolase, EC 3.2.1.93
   H2O + alpha,alpha-Trehalose 6-phosphate -> D-Glucose 6-phosphate + D-glucose  (cytosol)
   Genes: A1SY_RS20715

23. trehalose-phosphatase, EC 3.1.3.12
   H2O + alpha,alpha-Trehalose 6-phosphate -> phosphate + Trehalose  (cytosol)
   Genes: A1SY_RS10455

24. Alpha, Alpha-Trehalase, EC 3.2.1.28
   H2O + Trehalose -> 2 D-glucose  (cytosol)
   Genes: (WP_000841742.1 or A1SY_RS13400 or WP_000934214.1) or A1SY_RS01855 or (WP_000945903.1 or A1SY_RS11800)

25. maltose O-acetyltransferase, EC 2.3.1.79
   Acetyl-CoA + Maltose <-> Acetyl-maltose + CoA  (cytosol)
   Genes: WP_000102539.1 or A1SY_RS17410

26. UDPglucose Pyrophosphohydrolase, EC 3.6.1.45, 3.6.1.8, 3.6.1.9
   H2O + UDPglucose -> D-Glucose 1-phosphate + 2 H+ + UMP  (cytosol)
   Genes: A1SY_RS17305

Genes: A1SY_RS02435, WP_000871498.1, A1SY_RS14405, WP_001116601.1, A1SY_RS22775, WP_001297976.1, WP_000081882.1, A1SY_RS02430, WP_000993444.1, A1SY_RS02335, A1SY_RS02330, WP_000695438.1, A1SY_RS17685, WP_000102539.1, A1SY_RS17410, A1SY_RS12795, WP_001304764.1, A1SY_RS15165, A1SY_RS20715, A1SY_RS10455, A1SY_RS10460, WP_000841742.1, A1SY_RS13400, WP_000934214.1, A1SY_RS01855, WP_000945903.1, A1SY_RS11800, A1SY_RS17305

Subsystem: Starch and sucrose metabolism